Methane metabolism - Bdellovibrio sp. NC01
KEGG pathway bdc00680
Organism: Bdellovibrio sp. NC01 (Prokaryotes > Bacteria > Bdellovibrionota > Bdellovibrio)
Projected from a reference pathway through KEGG orthologs, so not all of it need apply to this organism.
Class: Metabolism > Energy metabolism

## Reactions
  Glycine => L-Serine. 5,10-Methylenetetrahydrofolate + Glycine + H2O <=> Tetrahydrofolate + L-Serine (R00945, EC 2.1.2.1). Catalysed by glycine hydroxymethyltransferase: glyA (DOE51_09520).
  2-Phospho-D-glycerate <=> Phosphoenolpyruvate. 2-Phospho-D-glycerate <=> Phosphoenolpyruvate + H2O (R00658, EC 4.2.1.11). Catalysed by enolase 1/2/3: DOE51_03850.
  Phosphoenolpyruvate => Oxaloacetate. Orthophosphate + Oxaloacetate <=> H2O + Phosphoenolpyruvate + CO2 (R00345, EC 4.1.1.31). Catalysed by phosphoenolpyruvate carboxylase: DOE51_00425.
  Oxaloacetate => (S)-Malate. (S)-Malate + NAD+ <=> Oxaloacetate + NADH + H+ (R00342, EC 1.1.1.37). Catalysed by malate dehydrogenase: mdh (DOE51_18700).
  Acetate <=> Acetyl-CoA. ATP + Acetate + CoA <=> AMP + Diphosphate + Acetyl-CoA (R00235, EC 6.2.1.1). Catalysed by acetyl-CoA synthetase: DOE51_02585, acs (DOE51_05890).
  (2R)-3-Sulfolactate => 3-Sulfopyruvate. (2R)-3-Sulfolactate + NAD+ <=> 3-Sulfopyruvate + NADH + H+ (R07136, EC 1.1.1.37). Catalysed by malate dehydrogenase: mdh.
  Glycerone phosphate <=> D-Fructose 1,6-bisphosphate. D-Fructose 1,6-bisphosphate <=> Glycerone phosphate + D-Glyceraldehyde 3-phosphate (R01068, EC 4.1.2.13). Catalysed by fructose-bisphosphate aldolase, class I: DOE51_11860.
  D-Fructose 6-phosphate => D-Fructose 1,6-bisphosphate. ATP + D-Fructose 6-phosphate <=> ADP + D-Fructose 1,6-bisphosphate (R00756, EC 2.7.1.11). Catalysed by 6-phosphofructokinase 1: pfkA (DOE51_16660); 6-phosphofructokinase 2: DOE51_02035.
  3-Phospho-D-glycerate => 3-Phosphonooxypyruvate. 3-Phospho-D-glycerate + NAD+ <=> 3-Phosphonooxypyruvate + NADH + H+ (R01513, EC 1.1.1.95). Catalysed by D-3-phosphoglycerate dehydrogenase / 2-oxoglutarate reductase: DOE51_06800, DOE51_14660.
  L-Serine => 5,10-Methylenetetrahydromethanopterin. L-Serine + 5,6,7,8-Tetrahydromethanopterin <=> 5,10-Methylenetetrahydromethanopterin + Glycine + H2O (R09099, EC 2.1.2.1). Catalysed by glycine hydroxymethyltransferase: glyA.
  2-Phospho-D-glycerate <=> 3-Phospho-D-glycerate (R01518, EC 5.4.2.11). Catalysed by 2,3-bisphosphoglycerate-dependent phosphoglycerate mutase: DOE51_13470; 2,3-bisphosphoglycerate-dependent phosphoglycerate mutase: DOE51_07750.
  Pyruvate => Phosphoenolpyruvate. ATP + Pyruvate + H2O <=> AMP + Phosphoenolpyruvate + Orthophosphate (R00199, EC 2.7.9.2). Catalysed by pyruvate, water dikinase: DOE51_02010.
